One subsystem of EMBL GEMs Kocuria rhizophila DC2201 DC2201 NBRC 103217, a genome-scale metabolic model of Kocuria rhizophila DC2201 DC2201 NBRC 103217: 82 reactions and 65 genes.
The model file names no subsystems; reactions are grouped by the subsystem or pathway that their identifiers have in BiGG, VMH, KEGG or MetaCyc, so a group may be only a fragment of its pathway.

reaction | equation | compartment | EC | gene rule | PMID
2 Phosphoglycolate transport inout via proton symport | H+ [extracellular space] + 2-Phosphoglycolate [extracellular space] <=> 2-Phosphoglycolate [cytosol] + H+ [cytosol] | several | - | - | -
L arabinitol transport via passive diffusion | L Arabinitol [extracellular space] <=> L Arabinitol [cytosol] | several | - | - | -
Acetoin transport via ABC system | ATP [cytosol] + H2O [cytosol] + R Acetoin [extracellular space] => ADP [cytosol] + H+ [cytosol] + Phosphate [cytosol] + R Acetoin [cytosol] | several | - | - | -
ACYSBMNt | Acetyl-cystine-bimane [cytosol] <=> Acetyl-cystine-bimane [extracellular space] | several | - | - | -
L-arabinose transport via proton symport | L-Arabinose [extracellular space] + H+ [extracellular space] <=> L-Arabinose [cytosol] + H+ [cytosol] | several | - | WP_012399098.1 | -
L asparagine reversible transport via proton symport | L-Asparagine [extracellular space] + H+ [extracellular space] <=> L-Asparagine [cytosol] + H+ [cytosol] | several | - | WP_012399173.1 | -
L aspartate reversible transport via proton symport | L-Aspartate [extracellular space] + H+ [extracellular space] <=> L-Aspartate [cytosol] + H+ [cytosol] | several | - | WP_012398756.1 | -
Beta Alanine transport in via proton symport | Beta-Alanine [extracellular space] + H+ [extracellular space] => Beta-Alanine [cytosol] + H+ [cytosol] | several | - | WP_012399018.1 | -
BMNt | Bimane [cytosol] <=> Bimane [extracellular space] | several | - | - | -
R R  butanediol transport | R R 2 3 Butanediol [cytosol] <=> R R 2 3 Butanediol [extracellular space] | several | - | - | -
Butanesulfonate transport via ABC system | ATP [cytosol] + H2O [cytosol] + Butanesulfonate [extracellular space] => ADP [cytosol] + H+ [cytosol] + Phosphate [cytosol] + Butanesulfonate [cytosol] | several | - | - | -
Cadmium transport out via ABC system | ATP [cytosol] + Cadmium [cytosol] + H2O [cytosol] => ADP [cytosol] + H+ [cytosol] + Phosphate [cytosol] + Cadmium [extracellular space] | several | 3.6.3.46 | WP_012397800.1 | -
Cadminum transport out via antiport | Cadmium [cytosol] + H+ [extracellular space] + Potassium [extracellular space] => H+ [cytosol] + Potassium [cytosol] + Cadmium [extracellular space] | several | - | WP_012397772.1 | -
Choline transport via ABC system | ATP [cytosol] + H2O [cytosol] + Choline [extracellular space] => ADP [cytosol] + Choline [cytosol] + H+ [cytosol] + Phosphate [cytosol] | several | - | WP_012397107.1 and WP_012397108.1 and WP_012397109.1 and WP_012397110.1 | -
Chloride transport via proton antiport (2:1) (periplasm) | H+ [cytosol] + 2 Chloride [extracellular space] <=> 2 Chloride [cytosol] + H+ [extracellular space] | several | - | - | -
L-carnitine transport via ABC system | ATP [cytosol] + H2O [cytosol] + L-Carnitine [extracellular space] => ADP [cytosol] + L-Carnitine [cytosol] + H+ [cytosol] + Phosphate [cytosol] | several | - | WP_012397107.1 and WP_012397108.1 and WP_012397109.1 and WP_012397110.1 | -
Cytidine transport in via proton symport | Cytidine [extracellular space] + H+ [extracellular space] => Cytidine [cytosol] + H+ [cytosol] | several | - | WP_041297408.1 | -
D-alanine transport via proton symport | D-Alanine [extracellular space] + H+ [extracellular space] <=> D-Alanine [cytosol] + H+ [cytosol] | several | - | WP_012397331.1 or WP_012397478.1 or WP_050738025.1 | -
D-serine transport via proton symport | H+ [extracellular space] + D-Serine [extracellular space] <=> H+ [cytosol] + D-Serine [cytosol] | several | - | WP_012397478.1 or WP_050738025.1 | -
Ethanesulfonate transport via ABC system | ATP [cytosol] + H2O [cytosol] + Ethanesulfonate [extracellular space] => ADP [cytosol] + H+ [cytosol] + Phosphate [cytosol] + Ethanesulfonate [cytosol] | several | - | - | -
Iron (II) transport via ABC system | ATP [cytosol] + H2O [cytosol] + Fe2+ [extracellular space] => ADP [cytosol] + Fe2+ [cytosol] + H+ [cytosol] + Phosphate [cytosol] | several | - | WP_012398200.1 | -
Ferric iron uptake, plasma membrane | Fe3+ [extracellular space] => Fe3+ [cytosol] | several | - | WP_012398218.1 and WP_012398220.1 and WP_041297349.1 | -
Folate transport via proton simport | H+ [extracellular space] + Folate [extracellular space] <=> H+ [cytosol] + Folate [cytosol] | several | - | - | -
Formate transport in via proton symport | Formate [extracellular space] + H+ [extracellular space] => Formate [cytosol] + H+ [cytosol] | several | - | WP_012399077.1 | -
D-fructose transport via PEP:Pyr PTS | Phosphoenolpyruvate [cytosol] + D-Fructose [extracellular space] => D-Fructose 1-phosphate [cytosol] + Pyruvate [cytosol] | several | - | WP_012398914.1 and WP_012398915.1 | -
D-fructose transport in via proton symport (periplasm) | D-Fructose [periplasm] + H+ [periplasm] => D-Fructose [cytosol] + H+ [cytosol] | several | - | WP_012397094.1 | -
Fumarate reversible transport via symport | Fumarate [extracellular space] + H+ [extracellular space] <=> Fumarate [cytosol] + H+ [cytosol] | several | - | WP_012397818.1 or WP_012398595.1 | -
D galactose transport in via proton symport | D-Galactose [extracellular space] + H+ [extracellular space] => D-Galactose [cytosol] + H+ [cytosol] | several | - | WP_012399098.1 | -
D-glucose transport via ABC system | ATP [cytosol] + H2O [cytosol] + D-Glucose [extracellular space] => ADP [cytosol] + D-Glucose [cytosol] + H+ [cytosol] + Phosphate [cytosol] | several | 3.6.3.17 | WP_012397447.1 and WP_012397448.1 and WP_012397449.1 | -
D gluconate transport via proton symport | H+ [extracellular space] + D Gluconate [extracellular space] => H+ [cytosol] + D Gluconate [cytosol] | several | - | WP_041297703.1 | -
D-gluconate transport via proton symport, reversible | D-Gluconate [extracellular space] + H+ [extracellular space] <=> D-Gluconate [cytosol] + H+ [cytosol] | several | - | WP_041297703.1 | -
D-glucuronate transport via proton symport, reversible | D-Glucuronate [extracellular space] + H+ [extracellular space] <=> D-Glucuronate [cytosol] + H+ [cytosol] | several | - | - | -
L-glutamine transport via ABC system | ATP [cytosol] + H2O [cytosol] + L-Glutamine [extracellular space] => ADP [cytosol] + L-Glutamine [cytosol] + H+ [cytosol] + Phosphate [cytosol] | several | 3.6.3.21 | WP_012397182.1 and WP_012397183.1 and WP_012397184.1 | -
L glutamate transport via proton symport  reversible | L-Glutamate [extracellular space] + H+ [extracellular space] <=> L-Glutamate [cytosol] + H+ [cytosol] | several | - | WP_012398756.1 | -
Glycerol 3 phosphate transport in via proton symport | Glycerol 3-phosphate [extracellular space] + H+ [extracellular space] => Glycerol 3-phosphate [cytosol] + H+ [cytosol] | several | - | WP_012399096.1 | -
Glycine betaine transport via ABC system | ATP [cytosol] + H2O [cytosol] + Glycine betaine [extracellular space] => ADP [cytosol] + Glycine betaine [cytosol] + H+ [cytosol] + Phosphate [cytosol] | several | - | WP_012397107.1 and WP_012397108.1 and WP_012397109.1 and WP_012397110.1 | -
Glycine betaine transport via proton symport, reversible | Glycine betaine [extracellular space] + H+ [extracellular space] <=> Glycine betaine [cytosol] + H+ [cytosol] | several | - | WP_012397471.1 or WP_012398259.1 | -
Glycerol-3-phosphate : phosphate antiporter | Phosphate [cytosol] + Glycerol 3-phosphate [extracellular space] => Glycerol 3-phosphate [cytosol] + Phosphate [extracellular space] | several | - | WP_012399096.1 | -
Glycerol transport via uniport (facilitated diffusion) | Glycerol [extracellular space] => Glycerol [cytosol] | several | - | WP_012398419.1 | -
Hexadecanoate transport via proton symport | H+ [periplasm] + Hexadecanoate (n-C16:0) [periplasm] => H+ [cytosol] + Hexadecanoate (n-C16:0) [cytosol] | several | - | WP_041297492.1 | -
Hexanesulfonate transport via ABC system | ATP [cytosol] + H2O [cytosol] + Hexanesulfonate [extracellular space] => ADP [cytosol] + H+ [cytosol] + Phosphate [cytosol] + Hexanesulfonate [cytosol] | several | - | - | -
L histidine reversible transport via proton symport | H+ [extracellular space] + L-Histidine [extracellular space] <=> H+ [cytosol] + L-Histidine [cytosol] | several | - | WP_012397098.1 | -
Indoleacetaldehyde transport  extracellular | Indole 3 acetaldehyde [cytosol] <=> Indole 3 acetaldehyde [extracellular space] | several | - | - | -
Inositol transport in via proton symport | H+ [extracellular space] + Myo-Inositol [extracellular space] <=> H+ [cytosol] + Myo-Inositol [cytosol] | several | - | WP_012398716.1 | -
Isethionate transport via ABC system | ATP [cytosol] + H2O [cytosol] + Isethionate [extracellular space] => ADP [cytosol] + H+ [cytosol] + Phosphate [cytosol] + Isethionate [cytosol] | several | - | - | -
L malate reversible transport via proton symport | H+ [extracellular space] + L-Malate [extracellular space] <=> H+ [cytosol] + L-Malate [cytosol] | several | - | WP_012397818.1 or WP_012398595.1 | -
Maltose transport via ABC system | ATP [cytosol] + H2O [cytosol] + Maltose [extracellular space] => ADP [cytosol] + H+ [cytosol] + Maltose [cytosol] + Phosphate [cytosol] | several | 3.6.3.19 | WP_012397447.1 and WP_012397448.1 and WP_012397449.1 | -
MALTHPabc | ATP [cytosol] + H2O [cytosol] + Maltoheptaose [extracellular space] => ADP [cytosol] + H+ [cytosol] + Maltoheptaose [cytosol] + Phosphate [cytosol] | several | - | WP_012397447.1 and WP_012397448.1 and WP_012397449.1 | -
MAN1P transport inout via proton symport | H+ [extracellular space] + D-Mannose 1-phosphate [extracellular space] <=> H+ [cytosol] + D-Mannose 1-phosphate [cytosol] | several | - | - | -
Mannotriose transport via ABC transporter | ATP [cytosol] + H2O [cytosol] + Mannotriose (beta-1,4) [extracellular space] => ADP [cytosol] + H+ [cytosol] + Phosphate [cytosol] + Mannotriose (beta-1,4) [cytosol] | several | - | - | -
L-methionine transport via ABC system | ATP [cytosol] + H2O [cytosol] + L-Methionine [extracellular space] => ADP [cytosol] + H+ [cytosol] + L-Methionine [cytosol] + Phosphate [cytosol] | several | - | WP_012398681.1 and WP_012398682.1 and WP_012398683.1 | -
Magnesium transport in/out via permease (no H+) | Magnesium [extracellular space] => Magnesium [cytosol] | several | - | WP_012397777.1 or WP_012397908.1 | -
Manganese transport via ABC system | ATP [cytosol] + H2O [cytosol] + Mn2+ [extracellular space] => ADP [cytosol] + H+ [cytosol] + Mn2+ [cytosol] + Phosphate [cytosol] | several | 3.6.3.35 | WP_012398016.1 and WP_012398017.1 and WP_050738101.1 | -
Manganese transport in via proton symport | H+ [extracellular space] + Mn2+ [extracellular space] => H+ [cytosol] + Mn2+ [cytosol] | several | - | WP_012397083.1 | -
Methanesulfonate transport via ABC system | ATP [cytosol] + H2O [cytosol] + Methanesulfonate [extracellular space] => ADP [cytosol] + H+ [cytosol] + Methanesulfonate [cytosol] + Phosphate [cytosol] | several | - | - | -
Sodium proton antiporter (H:NA is 2) | Sodium [cytosol] + 2 H+ [extracellular space] => 2 H+ [cytosol] + Sodium [extracellular space] | several | - | WP_012398786.1 | -
Nickel transport via ABC system | ATP [cytosol] + H2O [cytosol] + Nickel [extracellular space] => ADP [cytosol] + H+ [cytosol] + Nickel [cytosol] + Phosphate [cytosol] | several | 3.6.3.24 | WP_012399234.1 | -
Phosphate transport via ABC system | ATP [cytosol] + H2O [cytosol] + Phosphate [extracellular space] => ADP [cytosol] + H+ [cytosol] + 2 Phosphate [cytosol] | several | 3.6.3.27 | WP_012398973.1 | -
L-proline transport via ABC system | ATP [cytosol] + H2O [cytosol] + L-Proline [extracellular space] => ADP [cytosol] + H+ [cytosol] + Phosphate [cytosol] + L-Proline [cytosol] | several | - | WP_012397107.1 and WP_012397108.1 and WP_012397109.1 and WP_012397110.1 | -
D-ribose transport via ABC system | ATP [cytosol] + H2O [cytosol] + D-Ribose [extracellular space] => ADP [cytosol] + H+ [cytosol] + Phosphate [cytosol] + D-Ribose [cytosol] | several | 3.6.3.17 | WP_012397447.1 and WP_012397448.1 and WP_012397449.1 | -
Riboflavin transport in via proton symport | H+ [extracellular space] + Riboflavin [extracellular space] => H+ [cytosol] + Riboflavin [cytosol] | several | - | - | -
L serine reversible transport via proton symport | H+ [extracellular space] + L-Serine [extracellular space] <=> H+ [cytosol] + L-Serine [cytosol] | several | - | WP_012399355.1 or WP_050738025.1 | -
SKMt2 | H+ [extracellular space] + Shikimate [extracellular space] <=> H+ [cytosol] + Shikimate [cytosol] | several | - | WP_012397305.1 | -
Sulfate transport in via proton symport | H+ [extracellular space] + Sulfate [extracellular space] => H+ [cytosol] + Sulfate [cytosol] | several | - | - | -
Spermidine transport via ABC system | ATP [cytosol] + H2O [cytosol] + Spermidine [extracellular space] => ADP [cytosol] + H+ [cytosol] + Phosphate [cytosol] + Spermidine [cytosol] | several | 3.6.3.31 | - | -
Sulfoacetate transport via ABC system | ATP [cytosol] + H2O [cytosol] + Sulfoacetate [extracellular space] => ADP [cytosol] + H+ [cytosol] + Phosphate [cytosol] + Sulfoacetate [cytosol] | several | - | - | -
Tartrate/succinate antiporter | Succinate [cytosol] + L-tartrate [extracellular space] <=> L-tartrate [cytosol] + Succinate [extracellular space] | several | - | WP_012399126.1 | -
Taurine transport via ABC system | ATP [cytosol] + H2O [cytosol] + Taurine [extracellular space] => ADP [cytosol] + H+ [cytosol] + Phosphate [cytosol] + Taurine [cytosol] | several | 3.6.3.36 | - | -
Thymidine transport in via proton symport | H+ [extracellular space] + Thymidine [extracellular space] => H+ [cytosol] + Thymidine [cytosol] | several | - | WP_041297408.1 | -
L threonine reversible transport via proton symport | H+ [extracellular space] + L-Threonine [extracellular space] <=> H+ [cytosol] + L-Threonine [cytosol] | several | - | WP_012398910.1 | -
Trehalose  transport via ABC system | ATP [cytosol] + H2O [cytosol] + Trehalose [extracellular space] => ADP [cytosol] + H+ [cytosol] + Phosphate [cytosol] + Trehalose [cytosol] | several | - | WP_012397447.1 and WP_012397448.1 and WP_012397449.1 | -
Uracil transport in via proton symport | H+ [extracellular space] + Uracil [extracellular space] => H+ [cytosol] + Uracil [cytosol] | several | - | WP_012399027.1 | -
Urate permease | H+ [extracellular space] + Urate [extracellular space] <=> H+ [cytosol] + Urate [cytosol] | several | - | WP_012397222.1 or WP_081431638.1 | -
Xanthine transport in via proton symport | H+ [extracellular space] + Xanthine [extracellular space] => H+ [cytosol] + Xanthine [cytosol] | several | - | WP_012397222.1 or WP_012399047.1 | -
Calcium efflux  via ABC system | ATP [cytosol] + Calcium [cytosol] + H2O [cytosol] => ADP [cytosol] + H+ [cytosol] + Phosphate [cytosol] + Calcium [extracellular space] | several | 3.6.3, 3.6.3.8 | WP_012398952.1 | -
Citrate transport in via Ca complex | Calcium [extracellular space] + Citrate [extracellular space] + H+ [extracellular space] => Calcium [cytosol] + Citrate [cytosol] + H+ [cytosol] | several | - | WP_012397349.1 | -
Cobalt transport via ABC system | ATP [cytosol] + H2O [cytosol] + Co2+ [extracellular space] => ADP [cytosol] + Co2+ [cytosol] + H+ [cytosol] + Phosphate [cytosol] | several | - | WP_012397463.1 and WP_012397464.1 | -
Cobalt (Co+2) transport via diffusion (extracellular to cytoplasm) | Co2+ [cytosol] <=> Co2+ [extracellular space] | several | - | WP_012397777.1 | -
Copper transport via ABC system | ATP [cytosol] + H2O [cytosol] + Cu2+ [extracellular space] => ADP [cytosol] + Cu2+ [cytosol] + H+ [cytosol] + Phosphate [cytosol] | several | 3.6.3.4 | WP_012397192.1 | -
Copper export via ATPase | ATP [cytosol] + Cu2+ [cytosol] + H2O [cytosol] => ADP [cytosol] + H+ [cytosol] + Phosphate [cytosol] + Cu2+ [extracellular space] | several | 3.6.3.4 | WP_012397192.1 or OG312_RS06515 [WP_012397193_1] or WP_012397439.1 | -
Zinc transport out via antiport | Zinc [cytosol] + H+ [extracellular space] + Potassium [extracellular space] => H+ [cytosol] + Potassium [cytosol] + Zinc [extracellular space] | several | - | WP_012397772.1 | -
Zinc transport via ABC system | ATP [cytosol] + H2O [cytosol] + Zinc [extracellular space] => ADP [cytosol] + H+ [cytosol] + Phosphate [cytosol] + Zinc [cytosol] | several | 3.6.3.5 | WP_012398016.1 and WP_012398017.1 and WP_050738101.1 | -

Subsystem: Transport